One subsystem of MAG1 (Sahak212/metabolic_models), a genome-scale metabolic model of an organism or community that the file does not name: 19 reactions and 1 gene.

1. Succinyl-CoA:acetyl-CoA C-acyltransferase, EC 2.3.1.16
   CoA + 3-Oxoadipyl-CoA -> Acetyl-CoA + Succinyl-CoA  (cytosol)
   Genes: gnl_Prokka_MAG1_2_891687_890530
   KEGG R00829; MetaNetX MNXR94967

2. acetyl-CoA:propanoyl-CoA 2-C-acetyltransferase, EC 2.3.1.16
   Acetyl-CoA + Propionyl-CoA <-> CoA + 2-Methylacetoacetyl-CoA  (cytosol)
   Genes: gnl_Prokka_MAG1_2_891687_890530
   KEGG R00927; MetaNetX MNXR95195

3. butanoyl-CoA:acetyl-CoA C-butanoyltransferase, EC 2.3.1.16
   Acetyl-CoA + Butyryl-CoA <-> CoA + 3-Oxohexanoyl-CoA  (cytosol)
   Genes: gnl_Prokka_MAG1_2_891687_890530
   KEGG R01177; MetaNetX MNXR95196

4. Octanoyl-CoA:acetyl-CoA C-acyltransferase, EC 2.3.1.16
   Acetyl-CoA + Octanoyl-CoA <-> CoA + 3-Oxodecanoyl-CoA  (cytosol)
   Genes: gnl_Prokka_MAG1_2_891687_890530
   KEGG R03778; MetaNetX MNXR95198

5. myristoyl-CoA:acetylCoA C-myristoyltransferase, EC 2.3.1.16
   Acetyl-CoA + Myristoyl-CoA <-> CoA + 3-Oxopalmitoyl-CoA  (cytosol)
   Genes: gnl_Prokka_MAG1_2_891687_890530
   KEGG R03991; MetaNetX MNXR95203

6. Decanoyl-CoA:acetyl-CoA C-acyltransferase, EC 2.3.1.16
   Acetyl-CoA + Decanoyl-CoA <-> CoA + 3-Oxododecanoyl-CoA  (cytosol)
   Genes: gnl_Prokka_MAG1_2_891687_890530
   KEGG R04742; MetaNetX MNXR95200

7. Hexanoyl-CoA:acetyl-CoA C-acyltransferase, EC 2.3.1.16
   Acetyl-CoA + Hexanoyl-CoA <-> CoA + 3-Oxooctanoyl-CoA  (cytosol)
   Genes: gnl_Prokka_MAG1_2_891687_890530
   KEGG R04747; MetaNetX MNXR109092

8. rxn03796, EC 2.3.1.16
   CoA + Benzoyl acetyl-CoA <-> H+ + Acetyl-CoA + Benzoyl-CoA  (cytosol)
   Genes: gnl_Prokka_MAG1_2_891687_890530
   KEGG R05506; MetaNetX MNXR109642

9. Acyl-CoA:acetyl-CoA C-acyltransferase, EC 2.3.1.16
   Acetyl-CoA + Acyl-CoA <-> CoA + 3-Oxoacyl-CoA  (cytosol)
   Genes: gnl_Prokka_MAG1_2_891687_890530
   KEGG R00391; MetaNetX MNXR100928

10. Lauroyl-CoA:acetyl-CoA C-acyltransferase, EC 2.3.1.16
   Acetyl-CoA + Lauroyl-CoA <-> CoA + 3-Oxotetradecanoyl-CoA  (cytosol)
   Genes: gnl_Prokka_MAG1_2_891687_890530
   KEGG R03858; MetaNetX MNXR95201

11. rxn07681, EC 2.3.1.16
   Acetyl-CoA + OPC6-CoA <-> CoA + 3-Oxo-OPC8-CoA  (cytosol)
   Genes: gnl_Prokka_MAG1_2_891687_890530
   KEGG R07891; MetaNetX MNXR111474

12. rxn07685, EC 2.3.1.16
   Acetyl-CoA + OPC4-CoA <-> CoA + 3-Oxo-OPC6-CoA  (cytosol)
   Genes: gnl_Prokka_MAG1_2_891687_890530
   KEGG R07895; MetaNetX MNXR111478

13. rxn07689, EC 2.3.1.16
   Acetyl-CoA + (+)-7-Isojasmonic acid CoA <-> CoA + 3-Oxo-OPC4-CoA  (cytosol)
   Genes: gnl_Prokka_MAG1_2_891687_890530
   KEGG R07899; MetaNetX MNXR111482

14. rxn07727, EC 2.3.1.16
   Acetyl-CoA + (4Z,7Z,10Z,13Z,16Z,19Z)-Docosahexaenoyl-CoA <-> CoA + (6Z,9Z,12Z,15Z,18Z,21Z)-3-Oxotetracosahexa-6,9,12,15,18,21-enoyl-CoA  (cytosol)
   Genes: gnl_Prokka_MAG1_2_891687_890530
   KEGG R07937; MetaNetX MNXR111520

15. rxn07743, EC 2.3.1.16
   Acetyl-CoA + (4Z,7Z,10Z,13Z,16Z)-Docosapentaenoyl-CoA <-> CoA + (6Z,9Z,12Z,15Z,18Z)-3-Oxotetracosapenta-6,9,12,15,18-enoyl-CoA  (cytosol)
   Genes: gnl_Prokka_MAG1_2_891687_890530
   KEGG R07953; MetaNetX MNXR111536

16. 7-methyl-3-oxo-6-octenoyl-CoA:acetyl-CoA C-acyltransferase, EC 2.3.1.16
   CoA + 7-Methyl-3-oxo-6-octenoyl-CoA <-> Acetyl-CoA + 5-Methylhex-4-enoyl-CoA  (cytosol)
   Genes: gnl_Prokka_MAG1_2_891687_890530
   KEGG R08091; MetaNetX MNXR111670

17. 3-methylcrotonyl-CoA:acetyl-CoA C-acyltransferase, EC 2.3.1.16
   CoA + 5-Methyl-3-oxo-4-hexenoyl-CoA <-> H+ + Acetyl-CoA + Dimethylacryloyl-CoA  (cytosol)
   Genes: gnl_Prokka_MAG1_2_891687_890530
   KEGG R08095; MetaNetX MNXR111674

18. acetyl-CoA C-acyltransferase, putative / 3-ketoacyl-CoA thiolase, putative, EC 2.3.1.16
   CoA + 3alpha,7alpha-Dihydroxy-5beta-24-oxocholestanoyl-CoA -> Propionyl-CoA + Chenodeoxyglycocholoyl-CoA  (cytosol)
   Genes: gnl_Prokka_MAG1_2_891687_890530

19. 3-ketoacyl-CoA thiolase, EC 2.3.1.16
   CoA + 3-Oxostearoyl-CoA -> H+ + Acetyl-CoA + Palmitoyl-CoA  (cytosol)
   Genes: gnl_Prokka_MAG1_2_891687_890530

Subsystem: (4Z,7Z,10Z,13Z,16Z)-docosapentaenoate biosynthesis (6-desaturase)